2702.101 (emmamglass/bacterialvaginosis_interactions): Methane metabolism
Organism: Gardnerella vaginalis
3 reactions and 3 genes.
The model file names no subsystems; reactions are grouped by the subsystem or pathway that their identifiers have in BiGG, VMH, KEGG or MetaCyc, so a group may be only a fragment of its pathway.
Gene identifiers with a prefix, such as cthm:CFE_0172, appear to be sequence matches in KEGG and can belong to other species.

1. carbon-monoxide,water:ferredoxin oxidoreductase (rxn33380_c), EC 1.2.7.4
   CO2 + Reducedferredoxin + 3 H+ ⇌ CO + Oxidizedferredoxin + H2O  (cytosol)
   Genes: cthm:CFE_0172

2. 5,10-methylenetetrahydromethanopterin:glycine hydroxymethyltransferase (rxn15964_c), EC 2.1.2.-, 2.1.2.1
   H4MPT + L-Serine ⇌ 5,10-Methylenetetrahydromethanopterin + H2O + Glycine  (cytosol)
   Genes: emt:CPZ25_004365

3. Fructose-Bisphosphate Aldolase, Putative (rxn31335_c), EC 4.1.2.13
   Glycerone-phosphate + Glyceraldehyde3-phosphate ⇌ D-fructose-1,6-bisphosphate  (cytosol)
   Genes: gvg:HMPREF0421_20056